Aminosugar metabolism in Veillonella sp ACP1
Subsystem of AGORA2 Veillonella sp ACP1, a genome-scale metabolic model of Veillonella sp ACP1, version 2.01. It holds 9 reactions and 10 genes.

- N,N-diacetylchitobiose + Water ⇌ 2 N-acetyl-D-glucosamine in the cytosol. Hexosaminidase (EC 3.2.1.52), encoded by HMPREF1151_RS05340 or HMPREF1151_RS00210.
- D-Fructose 6-phosphate + L-glutamine → D-Glucosamine 6-phosphate + L-glutamate in the cytosol. Glutamine-Fructose-6-Phosphate Transaminase (EC 2.6.1.16), encoded by HMPREF1151_RS09135.
- N-Acetyl-D-glucosamine 1-phosphate + proton + UTP → Diphosphate + UDP-N-acetyl-alpha-D-glucosamine(2-) in the cytosol. UDP-N-Acetylglucosamine Diphosphorylase (EC 2.7.7.23), encoded by HMPREF1151_RS02540 and HMPREF1151_RS02540.
- UDP-N-acetyl-alpha-D-glucosamine(2-) ⇌ UDP-N-acetyl-D-mannosamine in the cytosol. UDP-N-acetylglucosamine 2-epimerase (EC 5.1.3.14), encoded by HMPREF1151_RS07970.
- UDP-N-acetyl-D-mannosamine + Undecaprenyl diphospho N-acetyl-glucosamine ⇌ N-Acetyl-beta-D-mannosaminyl-1,4-N-acetyl-D- glucosaminyldiphosphoundecaprenol + proton + UDP in the cytosol. beta-1,4-N-acetylmannosaminyltransferase (EC 2.4.1.187), encoded by HMPREF1151_RS03810.
- Water + UDP-N-acetyl-alpha-D-glucosamine(2-) ⇌ N-acetyl-D-mannosamine + proton + UDP in the cytosol. UDP-N-acetyl-D-glucosamine 2-epimerase (Hydrolysis) (EC 3.2.1.183, 5.1.3.14, 5.1.3.7), encoded by HMPREF1151_RS07970.
- UDP-N-acetyl-alpha-D-glucosamine(2-) ⇌ UDP-N-acetyl-D-galactosamine(2-) in the cytosol. UDP-N-Acetylglucosamine 4-Epimerase (EC 5.1.3.7), encoded by HMPREF1151_RS02300 or HMPREF1151_RS02285.
- (R)-3-Hydroxytetradecanoyl-[acyl-carrier protein] + UDP-N-acetyl-alpha-D-glucosamine(2-) ⇌ acyl carrier protein + UDP-3-O-(3-hydroxytetradecanoyl)-N-acetylglucosamine in the cytosol. UDP-N-acetylglucosamine acyltransferase (EC 2.3.1.129), encoded by HMPREF1151_RS06215.
- Phosphoenolpyruvate + UDP-N-acetyl-alpha-D-glucosamine(2-) ⇌ hydrogenphosphate + UDP-N-acetyl-3-O-(1-carboxyvinyl)-D-glucosamine in the cytosol. UDP-N-acetylglucosamine 1-carboxyvinyltransferase (EC 2.5.1.7), encoded by HMPREF1151_RS06305.

Genes: HMPREF1151_RS05340, HMPREF1151_RS00210, HMPREF1151_RS09135, HMPREF1151_RS03810, HMPREF1151_RS07970, HMPREF1151_RS02300, HMPREF1151_RS02285, HMPREF1151_RS06215, HMPREF1151_RS06305, HMPREF1151_RS02540